Pathway: Biosynthesis of nucleotide sugars - Musa acuminata (dessert banana)
KEGG pathway mus01250
Organism: Musa acuminata (dessert banana) (Eukaryotes > Plants > Monocots > Banana family)
Genes are placed on KEGG's reference pathway by orthology. The organism may not use every step.
Class: Pathway map

UDP-GlcNAc biosynthesis, eukaryotes, Fru-6P => UDP-GlcNAc (module M00892, complete in this genome):
1) D-Fructose 6-phosphate => D-Glucosamine 6-phosphate. L-Glutamine + D-Fructose 6-phosphate <=> L-Glutamate + D-Glucosamine 6-phosphate (R00768, EC 2.6.1.16). Catalysed by glutamine---fructose-6-phosphate transaminase (isomerizing): 103973584, 135619291.
2) D-Glucosamine 6-phosphate => N-Acetyl-D-glucosamine 6-phosphate. Acetyl-CoA + D-Glucosamine 6-phosphate <=> CoA + N-Acetyl-D-glucosamine 6-phosphate (R02058, EC 2.3.1.4). Catalysed by glucosamine-phosphate N-acetyltransferase: 103976992, 103997728.
3) N-Acetyl-D-glucosamine 6-phosphate <=> N-Acetyl-alpha-D-glucosamine 1-phosphate (R08193, EC 5.4.2.3). Catalysed by phosphoacetylglucosamine mutase: 103982569, 135611130.
4) N-Acetyl-alpha-D-glucosamine 1-phosphate => UDP-N-acetyl-alpha-D-glucosamine. UTP + N-Acetyl-alpha-D-glucosamine 1-phosphate <=> Diphosphate + UDP-N-acetyl-alpha-D-glucosamine (R00416, EC 2.7.7.23). Catalysed by UDP-N-acetylglucosamine/UDP-N-acetylgalactosamine diphosphorylase: 103972424, 103999494.

UDP-Glc biosynthesis, Glc => UDP-Glc (module M00549, complete in this genome):
1) alpha-D-Glucose => alpha-D-Glucose 6-phosphate. ATP + alpha-D-Glucose <=> ADP + alpha-D-Glucose 6-phosphate (R01786, EC 2.7.1.1). Catalysed by hexokinase: 103970509, 103974858, 103978458, 103979715, 103988247, 103988590, 103989133, 103995938, 103996098.
2) alpha-D-Glucose 6-phosphate => D-Glucose 1-phosphate. D-Glucose 1-phosphate <=> alpha-D-Glucose 6-phosphate (R00959, EC 5.4.2.2). Catalysed by phosphoglucomutase: 103976168, 103994987, 103995810.
3) D-Glucose 1-phosphate => UDP-glucose. UTP + D-Glucose 1-phosphate <=> Diphosphate + UDP-glucose (R00289, EC 2.7.7.64, 2.7.7.9). Catalysed by UTP--glucose-1-phosphate uridylyltransferase: 103978691, MWUGPA (103998808); UDP-sugar pyrophosphorylase: 103985547, 103997892.

UDP-Xyl/L-Ara biosynthesis, UDP-Glc => UDP-Xyl => UDP-L-Ala (module M00997, complete in this genome):
1) UDP-glucose => UDP-glucuronate. UDP-glucose + H2O + 2 NAD+ <=> UDP-glucuronate + 2 NADH + 2 H+ (R00286, EC 1.1.1.22). Catalysed by UDPglucose 6-dehydrogenase: 103968572, 103970800, 103979437, 103979835, 103980185, 103980842, 103981139, 103981423, 103987519, 103988977.
2) UDP-glucuronate => UDP-D-xylose. UDP-glucuronate <=> UDP-D-xylose + CO2 (R01384, EC 4.1.1.35). Catalysed by UDP-glucuronate decarboxylase: 103970473, 103974752, 103975146, 103976140, 103987002, 103987893, 103991718, 103993364, 103995445, 103995484, 103995885, 103998072, 103999277, 104000926; UDP-apiose/xylose synthase: 103979418, 103988034, 104000731.
3) UDP-D-xylose <=> UDP-L-arabinose. UDP-L-arabinose <=> UDP-D-xylose (R01473, EC 5.1.3.5). Catalysed by UDP-arabinose 4-epimerase: 103971792, 103972431, 103979020, 103982226, 103995620.

UDP-L-Rha biosynthesis, UDP-Glc => UDP-L-Rha (module M01021, complete in this genome):
1) UDP-glucose => UDP-4-dehydro-6-deoxy-D-glucose. UDP-glucose <=> UDP-4-dehydro-6-deoxy-D-glucose + H2O (R00293, EC 4.2.1.76). Catalysed by UDP-glucose 4,6-dehydratase: 103979705, 103979706, 103980241, 103981107, 104000864.
2) UDP-4-dehydro-6-deoxy-D-glucose <=> UDP-4-keto-rhamnose (R08704, EC 1.1.1.-, 5.1.3.-). Catalysed by 3,5-epimerase/4-reductase: 103976110, 103984640.
3) UDP-4-keto-rhamnose => UDP-L-rhamnose. UDP-4-keto-rhamnose + NADPH + H+ <=> UDP-L-rhamnose + NADP+ (R08705, EC 1.1.1.-). Catalysed by 3,5-epimerase/4-reductase: 103976110, 103984640.

UDP-GlcA biosynthesis, myo-inositol => GlcA => UDP-GlcA (module M00994, complete in this genome):
1) myo-Inositol => D-Glucuronate. myo-Inositol + Oxygen <=> D-Glucuronate + H2O (R01184, EC 1.13.99.1). Catalysed by inositol oxygenase: 103969394, 103980922, 103986625, 103991253.
2) D-Glucuronate => D-Glucuronate 1-phosphate. ATP + D-Glucuronate <=> ADP + D-Glucuronate 1-phosphate (R01476, EC 2.7.1.43). Catalysed by glucuronokinase: 103981835.
3) D-Glucuronate 1-phosphate => UDP-glucuronate. UTP + D-Glucuronate 1-phosphate <=> Diphosphate + UDP-glucuronate (R01381, EC 2.7.7.64). Catalysed by UDP-sugar pyrophosphorylase: 103985547, 103997892.

GDP-Man biosynthesis, Man => GDP-Man (module M01015, complete in this genome):
1) D-Mannose => D-Mannose 6-phosphate. ATP + D-Mannose <=> ADP + D-Mannose 6-phosphate (R01326, EC 2.7.1.1). Catalysed by hexokinase: 103970509, 103974858, 103978458, 103979715, 103988247, 103988590, 103989133, 103995938, 103996098.
2) D-Mannose 6-phosphate <=> D-Mannose 1-phosphate (R01818, EC 5.4.2.8). Catalysed by phosphomannomutase: 103978673, 103998783.
3) D-Mannose 1-phosphate => GDP-mannose. GTP + D-Mannose 1-phosphate <=> Diphosphate + GDP-mannose (R00885, EC 2.7.7.13). Catalysed by mannose-1-phosphate guanylyltransferase: 103968562, 103974236, 103975370, 103979844, 103990176, 103992900, 103994024.

UDP-L-Ara biosynthesis, L-Ala => UDP-L-Ala (module M00998, complete in this genome):
1) L-Arabinose => beta-L-Arabinose 1-phosphate. ATP + L-Arabinose <=> ADP + beta-L-Arabinose 1-phosphate (R01754, EC 2.7.1.46). Catalysed by L-arabinokinase: 103969041, 103976857.
2) beta-L-Arabinose 1-phosphate => UDP-L-arabinose. UTP + beta-L-Arabinose 1-phosphate <=> Diphosphate + UDP-L-arabinose (R03077, EC 2.7.7.64). Catalysed by UDP-sugar pyrophosphorylase: 103985547, 103997892.

GDP-L-Fuc biosynthesis, GDP-Man => GDP-L-Fuc (module M01016, complete in this genome):
1) GDP-mannose => GDP-4-dehydro-6-deoxy-D-mannose. GDP-mannose <=> GDP-4-dehydro-6-deoxy-D-mannose + H2O (R00888, EC 4.2.1.47). Catalysed by GDPmannose 4,6-dehydratase: 103970338, 103970359, 104000442.
2) GDP-4-dehydro-6-deoxy-D-mannose => GDP-L-fucose. GDP-L-fucose + NADP+ <=> GDP-4-dehydro-6-deoxy-D-mannose + NADPH + H+ (R05692, EC 1.1.1.271). Catalysed by GDP-L-fucose synthase: 103983178, 103990581.

GDP-L-Fuc biosynthesis, L-Fuc => GDP-L-Fuc (module M01001, complete in this genome):
1) L-Fucose => L-Fucose 1-phosphate. ATP + L-Fucose <=> ADP + L-Fucose 1-phosphate (R03161, EC 2.7.1.52). Catalysed by fucokinase / fucose-1-phosphate guanylyltransferase: 103970309, 135627752.
2) L-Fucose 1-phosphate => GDP-L-fucose. GTP + L-Fucose 1-phosphate <=> Diphosphate + GDP-L-fucose (R01951, EC 2.7.7.30). Catalysed by fucokinase / fucose-1-phosphate guanylyltransferase: 103970309, 135627752.

CMP-KDO biosynthesis, ribulose-5P => CMP-KDO (module M00063, partly present):
1) D-Ribulose 5-phosphate => D-Arabinose 5-phosphate. D-Arabinose 5-phosphate <=> D-Ribulose 5-phosphate (R01530, EC 5.3.1.13). Catalysed by arabinose-5-phosphate isomerase: 103994664, 103997630.
2) D-Arabinose 5-phosphate => 3-Deoxy-D-manno-octulosonate 8-phosphate. 3-Deoxy-D-manno-octulosonate 8-phosphate + Orthophosphate <=> Phosphoenolpyruvate + D-Arabinose 5-phosphate + H2O (R03254, EC 2.5.1.55). Catalysed by 2-dehydro-3-deoxyphosphooctonate aldolase (KDO 8-P synthase): 103995979, 135620084.
3) 3-Deoxy-D-manno-octulosonate 8-phosphate => 3-Deoxy-D-manno-octulosonate. Reaction R03350. No gene is listed for this step.
4) 3-Deoxy-D-manno-octulosonate => CMP-3-deoxy-D-manno-octulosonate. CTP + 3-Deoxy-D-manno-octulosonate <=> Diphosphate + CMP-3-deoxy-D-manno-octulosonate (R03351, EC 2.7.7.38). Catalysed by 3-deoxy-manno-octulosonate cytidylyltransferase (CMP-KDO synthetase): 103989186, 135615477.

Further reactions:
* D-Fructose 6-phosphate <=> D-Mannose 6-phosphate. D-Mannose 6-phosphate <=> D-Fructose 6-phosphate (R00772, EC 5.3.1.8). Catalysed by mannose-6-phosphate isomerase: 103971338, 103992093.
* N-Acetyl-alpha-D-galactosamine 1-phosphate => UDP-N-acetyl-D-galactosamine. UTP + N-Acetyl-alpha-D-galactosamine 1-phosphate <=> Diphosphate + UDP-N-acetyl-D-galactosamine (R10183, EC 2.7.7.83). Catalysed by UDP-N-acetylglucosamine/UDP-N-acetylgalactosamine diphosphorylase: 103972424, 103999494.
* alpha-D-Galactose 1-phosphate => UDP-alpha-D-galactose. UDP-glucose + alpha-D-Galactose 1-phosphate <=> D-Glucose 1-phosphate + UDP-alpha-D-galactose (R00955, EC 2.7.7.12). Catalysed by UDPglucose--hexose-1-phosphate uridylyltransferase: 103983783, 135612075.
* UDP-glucuronate <=> UDP-D-galacturonate (R01385, EC 5.1.3.6). Catalysed by UDP-glucuronate 4-epimerase: 103969076, 103973924, 103976907, 103980511, 103981954, 103983943, 103985809, 103990801, 103991950, 103993486, 103994141, 103997858.
* UDP-glucose <=> UDP-alpha-D-galactose (R00291, EC 5.1.3.2). Catalysed by UDP-glucose 4-epimerase: 103978462, 103980232, 103984746, 103984872, 103988808, 103989150, 103994083, 103996107, 103996553, 103997071.
* D-Glucose 1-phosphate => ADP-glucose. ATP + D-Glucose 1-phosphate <=> Diphosphate + ADP-glucose (R00948, EC 2.7.7.27). Catalysed by glucose-1-phosphate adenylyltransferase: 103979595, 103980211, 103981104, 103981653, 103988212, 103989215, 103997128.
* GDP-mannose <=> GDP-L-galactose (R00889, EC 5.1.3.18). Catalysed by GDP-D-mannose 3', 5'-epimerase: 103975282, 103978838, 103990359, 103993866.
* GDP-mannose <=> GDP-L-gulose (R07672, EC 5.1.3.18). Catalysed by GDP-D-mannose 3', 5'-epimerase: 103975282, 103978838, 103990359, 103993866.
* alpha-D-Glucose 6-phosphate <=> D-Fructose 6-phosphate (R13199, EC 5.3.1.9). Catalysed by glucose-6-phosphate isomerase: 103969164, 103969976, 103990322, 103997978.
* UDP-glucose => UDP-6-sulfoquinovose. UDP-glucose + Sulfite <=> UDP-6-sulfoquinovose + H2O (R05775, EC 3.13.1.1). Catalysed by UDP-sulfoquinovose synthase: 104000603, 135624728.
* UDP-glucuronate => UDP-apiose. UDP-glucuronate <=> UDP-apiose + CO2 (R01386). Catalysed by UDP-apiose/xylose synthase: 103979418, 103988034, 104000731.
* UDP-L-arabinose <=> UDP-L-arabinofuranose (R09009, EC 5.4.99.30). Catalysed by reversibly glycosylated polypeptide / UDP-arabinopyranose mutase: 103974511, 103978844, 103981433, 103982136, 103982901, 103986432, 103990082, 103991011, 103996055, 104000557.
* D-Fructose => D-Fructose 6-phosphate. ATP + D-Fructose <=> ADP + D-Fructose 6-phosphate (R00760, EC 2.7.1.1, 2.7.1.4). Catalysed by hexokinase: 103970509, 103974858, 103978458, 103979715, 103988247, 103988590, 103989133, 103995938, 103996098; fructokinase: 103968425, 103970741, 103971118, 103971853, 103972823, 103979168, 103981792, 103984047, 103987645, 103988130.
* D-Glucosamine => D-Glucosamine 6-phosphate. ATP + D-Glucosamine <=> ADP + D-Glucosamine 6-phosphate (R01961, EC 2.7.1.1). Catalysed by hexokinase: 103970509, 103974858, 103978458, 103979715, 103988247, 103988590, 103989133, 103995938, 103996098.
* D-Galacturonate => 1-Phospho-alpha-D-galacturonate. ATP + D-Galacturonate <=> ADP + 1-Phospho-alpha-D-galacturonate (R01980, EC 2.7.1.44). Catalysed by galacturonokinase: 103998737, 135623522.
* N-Acetyl-D-galactosamine => N-Acetyl-alpha-D-galactosamine 1-phosphate. N-Acetyl-D-galactosamine + ATP <=> N-Acetyl-alpha-D-galactosamine 1-phosphate + ADP (R08967, EC 2.7.1.157). Catalysed by N-acetylgalactosamine kinase: 103976564.

Modules complete in this genome:
* UDP-Glc biosynthesis, Glc => UDP-Glc (M00549)
* UDP-GlcNAc biosynthesis, eukaryotes, Fru-6P => UDP-GlcNAc (M00892)
* UDP-L-Ara biosynthesis, L-Ala => UDP-L-Ala (M00998)
* GDP-L-Fuc biosynthesis, GDP-Man => GDP-L-Fuc (M01016)
* UDP-Xyl/L-Ara biosynthesis, UDP-Glc => UDP-Xyl => UDP-L-Ala (M00997)
* UDP-GlcA/GalA biosynthesis, UDP-Glc => UDP-GlcA => UDP-GalA (M00999)
* UDP-L-Rha biosynthesis, UDP-Glc => UDP-L-Rha (M01021)
* UDP-GlcA biosynthesis, myo-inositol => GlcA => UDP-GlcA (M00994)
* UDP-GlcNAc biosynthesis, GlcNAc => UDP-GlcNAc (M01003)
* GDP-Man biosynthesis, Man => GDP-Man (M01015)
* GDP-L-Fuc biosynthesis, L-Fuc => GDP-L-Fuc (M01001)
* GDP-Man biosynthesis, Fru-6P => GDP-Man (M01000)
